Sulfur metabolism - Vibrio sp. B1Z05
KEGG pathway viq00920
Organism: Vibrio sp. B1Z05 (Prokaryotes > Bacteria > other Gammaproteobacteria > Vibrio)
Derived from the reference map by orthology, which does not show that the pathway is active here.
Only part of this genome's gene assignments is listed here.
Class: Metabolism > Energy metabolism

Sulfur is an essential element for life and the metabolism of organic sulfur compounds plays an important role in the global sulfur cycle. Sulfur occurs in various oxidation states ranging from +6 in sulfate to -2 in sulfide (H2S). Sulfate reduction can occur in both an energy consuming assimilatory pathway and an energy producing dissimilatory pathway. The assimilatory pathway, which is found in a wide range of organisms, produces reduced sulfur compounds for the biosynthesis of S-containing amino acids and does not lead to direct excretion of sulfide. In the dissimilatory pathway, which is restricted to obligatory anaerobic bacterial and archaeal lineages, sulfate (or sulfur) is the terminal electron acceptor of the respiratory chain producing large quantities of inorganic sulfide. Both pathways start from the activation of sulfate by reaction with ATP to form adenylyl sulfate (APS). In the assimilatory pathway APS is converted to 3'-phosphoadenylyl sulfate (PAPS) and then reduced to sulfite, and sulfite is further reduced to sulfide by the assimilatory sulfite reductase. In the dissimilatory pathway APS is directly reduced to sulfite, and sulfite is further reduced to sulfide by the dissimilatory sulfite reductase. The capacity for oxidation of sulfur is quite widespread among bacteria and archaea, comprising phototrophs and chemolithoautotrophs. The SOX (sulfur-oxidation) system is a well-known sulfur oxidation pathway and is found in both photosynthetic and non-photosynthetic sulfur-oxidizing bacteria. Green sulfur bacteria and purple sulfur bacteria carry out anoxygenic photosynthesis with reduced sulfur compounds such as sulfide and elemental sulfur, as well as thiosulfate (in some species with the SOX system), as the electron donor for photoautotrophic growth. In some chemolithoautotrophic sulfur oxidizers (such as Thiobacillus denitrificans), it has been suggested that dissimilatory sulfur reduction enzymes operate in the reverse direction, forming a sulfur oxidation pathway from sulfite to APS and then to sulfate.

Cysteine biosynthesis, serine => cysteine (module M00021, complete in this genome):
1) L-Serine => O-Acetyl-L-serine. L-Serine + Acetyl-CoA <=> O-Acetyl-L-serine + CoA (R00586, EC 2.3.1.30). Catalysed by serine O-acetyltransferase: cysE (QV280_11720).
2) O-Acetyl-L-serine + Hydrogen sulfide => L-Cysteine. O-Acetyl-L-serine + Hydrogen sulfide <=> L-Cysteine + Acetate (R00897, EC 2.5.1.47). Catalysed by cysteine synthase: cysK (QV280_09150).

Further reactions:
Sulfate <=> Adenylyl sulfate. ATP + Sulfate <=> Diphosphate + Adenylyl sulfate (R00529, EC 2.7.7.4). Catalysed by sulfate adenylyltransferase subunit 2: cysD (QV280_16305).
Sulfite <=> Hydrogen sulfide. Hydrogen sulfide + 3 NADP+ + 3 H2O <=> Sulfite + 3 NADPH + 3 H+ (R00858, EC 1.8.1.2). Catalysed by sulfite reductase (NADPH) hemoprotein beta-component: cysI (QV280_11400).

Modules complete in this genome:
Cysteine biosynthesis, serine => cysteine (M00021)
